ALA transport in Acinetobacter baumannii strain 470.1765
Subsystem of iCN718 strain model 470.1765, a genome-scale metabolic model of Acinetobacter baumannii strain 470.1765. It holds 3 reactions and 1 gene.

- L-Alanine [extracellular space] + ATP C10H12N5O13P3 [cytosol] + H2O [cytosol] → ADP C10H12N5O10P2 [cytosol] + L-Alanine [cytosol] + H+ [cytosol] + Phosphate [cytosol]. L-alanine transport via ABC system, no gene assigned.
- L-Alanine [extracellular space] + H+ [extracellular space] → L-Alanine [cytosol] + H+ [cytosol]. L alanine reversible transport via proton symport, no gene assigned.
- L-Alanine [extracellular space] + Sodium [extracellular space] → L-Alanine [cytosol] + Sodium [cytosol]. Alanine-Sodium symporter, encoded by ABAYE0689.